AGORA 1.03 Capnocytophaga sputigena ATCC 33612: CoA synthesis
Organism: Capnocytophaga sputigena ATCC 33612
11 reactions and 9 genes.

- beta-alanine + ATP + (R)-Pantoate -> AMP + proton + (R)-Pantothenate + Diphosphate in the cytosol. pantothenate synthase (EC 6.3.2.1), encoded by 553177.6.peg.96.
- ATP + (R)-Pantothenate -> D-4-Phosphopantothenate + ADP + proton in the cytosol. Pantothenate Kinase (EC 2.7.1.33), encoded by 553177.6.peg.685.
- D-4-Phosphopantothenate + ATP + L-cysteine -> N-((R)-4-Phosphopantothenoyl)-L-cysteine + AMP + proton + Diphosphate in the cytosol. Phosphopantothenate-Cysteine Ligase (EC 6.3.2, 6.3.2.5), encoded by 553177.6.peg.89.
- N-((R)-4-Phosphopantothenoyl)-L-cysteine + proton -> carbon dioxide + Pantetheine 4-phosphate in the cytosol. Phosphopantothenoylcysteine Decarboxylase (EC 4.1.1.36), encoded by 553177.6.peg.89.
- ATP + proton + Pantetheine 4-phosphate -> Dephospho-CoA + Diphosphate in the cytosol. Phosphopantetheine Adenylyltransferase (Ec 2.7.7.3), encoded by 553177.6.peg.41.
- ATP + Dephospho-CoA -> ADP + Coenzyme A + proton in the cytosol. Dephospho Coenzyme A Kinase (EC 2.7.1.24), encoded by 553177.6.peg.1554.
- D-4-Phosphopantothenate + CTP + L-cysteine -> N-((R)-4-Phosphopantothenoyl)-L-cysteine + CMP + proton + Diphosphate in the cytosol. (R)-4-Phosphopantothenate:L-Cysteine Ligase Ec:6.3.2.5, encoded by g.2243.peg.2131.
- 2-Dehydropantoate <-> 3-methyl-2-oxobutanoate + formaldehyde in the cytosol. 2 dehydropantoate formaldehyde lyase 3 methyl 2 oxobutanoate forming, encoded by g.2243.peg.1557.
- 3-methyl-2-oxobutanoate + Water + 5,10-Methylenetetrahydrofolate -> 2-Dehydropantoate + 5,6,7,8-Tetrahydrofolate in the cytosol. 3-methyl-2-oxobutanoate hydroxymethyltransferase (EC 2.1.2.11), encoded by 553177.6.peg.1856.
- apoprotein + Coenzyme A -> acyl carrier protein + proton + adenosine 3,5-bismonophosphate(4-) in the cytosol. acyl-carrier protein synthase (EC 2.7.8.7), no gene assigned.
- acyl carrier protein + Water -> apoprotein + proton + Pantetheine 4-phosphate in the cytosol. [acyl-carrier-protein] phosphodiesterase (EC 3.1.4.14), encoded by g.2243.peg.1465.